# Selenocompound metabolism - Polaribacter sp. BM10
KEGG pathway pola00450
Organism: Polaribacter sp. BM10 (Prokaryotes > Bacteria > Bacteroidota > Polaribacter)
The steps and any description are KEGG's general ones. This genome's genes are matched to them by orthology.
Class: Metabolism > Metabolism of other amino acids

## Reactions
  L-Selenocysteine => L-Alanine + Hydrogen selenide. L-Selenocysteine + Reduced acceptor <=> Hydrogen selenide + L-Alanine + Acceptor (R03599, EC 4.4.1.16). Catalysed by cysteine desulfurase / selenocysteine lyase: BXQ17_10605.
  Selenate => Adenylyl selenate. ATP + Selenate <=> Diphosphate + Adenylyl selenate (R04929, EC 2.7.7.4). Catalysed by sulfate adenylyltransferase subunit 1: BXQ17_13065; sulfate adenylyltransferase subunit 2: BXQ17_13060.
  L-Selenocystathionine => Selenohomocysteine. L-Selenocystathionine + H2O <=> Selenohomocysteine + Ammonia + Pyruvate (R04941, EC 4.4.1.13). Catalysed by cysteine-S-conjugate beta-lyase: BXQ17_04075, BXQ17_13315.
  Selenohomocysteine => L-Selenomethionine. Selenohomocysteine + 5-Methyltetrahydropteroyltri-L-glutamate <=> L-Selenomethionine + Tetrahydropteroyltri-L-glutamate (R09365, EC 2.1.1.13). Catalysed by 5-methyltetrahydrofolate--homocysteine methyltransferase: BXQ17_13105, BXQ17_13110.
  L-Selenomethionine => Methaneselenol. L-Selenomethionine + H2O <=> Methaneselenol + Ammonia + 2-Oxobutanoate (R04770, EC 4.4.1.11). Catalysed by methionine-gamma-lyase: BXQ17_12700.
  L-Selenomethionine => Selenomethionyl-tRNA(Met). ATP + L-Selenomethionine + tRNA(Met) <=> AMP + Diphosphate + Selenomethionyl-tRNA(Met) (R04773, EC 6.1.1.10). Catalysed by methionyl-tRNA synthetase: BXQ17_10205.
  Selenite => Hydrogen selenide. Hydrogen selenide + 3 NADP+ + 3 H2O <=> Selenite + 3 NADPH + 5 H+ (R03596, EC 1.8.1.9). Catalysed by thioredoxin reductase (NADPH): BXQ17_09540, BXQ17_00075, BXQ17_13085.
  Methylselenic acid => Methaneselenol. 2 NADPH + 2 H+ + Methylselenic acid <=> 2 NADP+ + 2 H2O + Methaneselenol (R09372, EC 1.8.1.9). Catalysed by thioredoxin reductase (NADPH): BXQ17_09540, BXQ17_00075, BXQ17_13085.
